Retinol metabolism in Chlamydomonas reinhardtii
Subsystem of iCre1355_hetero (pramotec/GSMN_chlamy), a genome-scale metabolic model of Chlamydomonas reinhardtii. It holds 16 reactions and 15 genes.

1. beta-carotene 15,15'-monooxygenase (CAROMO), EC 1.13.11.63, 1.14.99.36
   beta-Carotene + O2 => 2 all-trans-Retinal  (chloroplast)
   Genes: Cre02.g073900.t1.1

2. 11-cis-retinol:NAD oxidoreductase (CRETINOLOR1), EC 1.1.1.315
   11-cis-Retinol + NAD+ <=> 11-cis-Retinal + NADH + H+  (eyespot)

3. 11-cis-retinol: NADP oxidoreductase (CRETINOLOR2), EC 1.1.1.-
   11-cis-Retinol + NADP+ <=> 11-cis-Retinal + NADPH + H+  (eyespot)

4. rhodopsin retinyltransferase (spontaneous) (RHODOPSINRT)
   11-cis-Retinal + 2 H+ => Rhodopsin + H2O  (eyespot)
   Genes: Cre01.g002500.t1.2 or Cre14.g611300.t1.1 or (Cre02.g074150.t1.1 or Cre02.g074150.t2.1) or Cre02.g085257.t1.2 or Cre11.g467678.t1.1

5. rhodopsin photoisomerase (spontaneous, light-requiring) (RHODOPSINI)
   Rhodopsin + 1.6 photon (451 to 526 nm, blue/green) => Bathorhodopsin  (eyespot)
   Genes: Cre01.g002500.t1.2 or Cre14.g611300.t1.1 or (Cre02.g074150.t1.1 or Cre02.g074150.t2.1) or Cre02.g085257.t1.2 or Cre11.g467678.t1.1

6. bathorhodopsin isomerase (spontaneous) (BATHORHODOPSINI)
   Bathorhodopsin => Lumirhodopsin  (eyespot)
   Genes: Cre01.g002500.t1.2 or Cre14.g611300.t1.1 or (Cre02.g074150.t1.1 or Cre02.g074150.t2.1) or Cre02.g085257.t1.2 or Cre11.g467678.t1.1

7. lumirhodopsin isomerase (spontaneous) (LUMIRHODOPSINI)
   Lumirhodopsin => Metarhodopsin  (eyespot)
   Genes: Cre01.g002500.t1.2 or Cre14.g611300.t1.1 or (Cre02.g074150.t1.1 or Cre02.g074150.t2.1) or Cre02.g085257.t1.2 or Cre11.g467678.t1.1

8. metarhodopsin hydrolase (spontaneous) (METARHODOPSINH)
   Metarhodopsin + H2O => all-trans-Retinal + 2 H+  (eyespot)
   Genes: Cre01.g002500.t1.2 or Cre14.g611300.t1.1 or (Cre02.g074150.t1.1 or Cre02.g074150.t2.1) or Cre02.g085257.t1.2 or Cre11.g467678.t1.1

9. retinol:NAD oxidoreductase (TRETINOLOR1), EC 1.1.1.1, 1.1.1.105
   all-trans-Retinal + NADH + H+ <=> all-trans-Retinol + NAD+  (eyespot)

10. retinol: NADP oxidoreductase (TRETINOLOR2), EC 1.1.1.-, 1.1.1.300
   all-trans-Retinal + NADPH + H+ <=> all-trans-Retinol + NADP+  (eyespot)

11. acetyl-CoA:retinol O-acyltransferase (RETINOLACACT)
   Acetyl-CoA + all-trans-Retinol => CoA + all-trans-Retinyl acetate  (eyespot)
   Genes: Cre01.g045903.t1.1 or Cre12.g557750.t1.1 or Cre03.g205050.t1.2 or Cre09.g386912.t1.1 or Cre06.g299050.t1.2

12. all-trans-retinyl ester isomerohydrolase (acetate-utilizing) (RETACIH)
   all-trans-Retinyl acetate + H2O => 11-cis-Retinol + Acetate + H+  (eyespot)
   Genes: Cre02.g073900.t1.1

13. palmitoyl-CoA:retinol O-acyltransferase (cis-retinol) (CRETINOLPMTACT), EC 2.3.1.76
   Palmitoyl-CoA (n-C16:0CoA) + 11-cis-Retinol => CoA + 11-cis-Retinyl palmitate  (eyespot)
   Genes: Cre01.g045903.t1.1 or Cre12.g557750.t1.1 or Cre03.g205050.t1.2 or Cre09.g386912.t1.1 or Cre06.g299050.t1.2

14. retinol saturase (RETINOLSAT)
   all-trans-Retinol + NADPH + H+ => all-trans-13,14-Dihydroretinol + NADP+  (eyespot)
   Genes: Cre16.g674950.t1.2 or Cre16.g651923.t1.2 or Cre09.g407200.t1.2

15. palmitoyl-CoA:retinol O-acyltransferase (trans-retinol) (TRETINOLPMTACT), EC 2.3.1.76
   Palmitoyl-CoA (n-C16:0CoA) + all-trans-Retinol => CoA + all-trans-Retinyl palmitate  (eyespot)
   Genes: Cre01.g045903.t1.1 or Cre12.g557750.t1.1 or Cre03.g205050.t1.2 or Cre09.g386912.t1.1 or Cre06.g299050.t1.2

16. all-trans-retinyl ester isomerohydrolase (palmitate-utilizing) (RETPALMIH)
   all-trans-Retinyl palmitate + H2O => 11-cis-Retinol + Hexadecanoate (n-C16:0) + H+  (eyespot)
   Genes: Cre02.g073900.t1.1

Genes: Cre01.g002500.t1.2, Cre14.g611300.t1.1, Cre02.g074150.t1.1, Cre02.g074150.t2.1, Cre02.g085257.t1.2, Cre11.g467678.t1.1, Cre02.g073900.t1.1, Cre01.g045903.t1.1, Cre12.g557750.t1.1, Cre03.g205050.t1.2, Cre09.g386912.t1.1, Cre06.g299050.t1.2, Cre16.g674950.t1.2, Cre16.g651923.t1.2, Cre09.g407200.t1.2